FNEF8-bin_25_2_model_KBase_model (celawson87/reverseEcology): Amino sugar and nucleotide sugar metabolism
Organism: an organism or community that the file does not name
15 reactions and 19 genes.
The model file names no subsystems; reactions are grouped by the subsystem or pathway that their identifiers have in BiGG, VMH, KEGG or MetaCyc, so a group may be only a fragment of its pathway.

1. CDPglucose 4,6-hydro-lyase, EC 4.2.1.45
   CDP-glucose -> H2O + CDP-4-dehydro-6-deoxy-D-glucose  (cytosol_0)
   Genes: FNEF8-bin_25_2.CDS.6953

2. UDP-N-acetyl-D-glucosamine 2-epimerase, EC 3.2.1.183, 5.1.3.14
   H2O + UDP-N-acetylglucosamine -> UDP + N-Acetyl-D-mannosamine  (cytosol_0)
   Genes: FNEF8-bin_25_2.CDS.9546

3. phosphoenolpyruvate N acetyl D mannosamine C 1 carboxyvinyltransferase phosphate hydrolysing 2 carboxy 2 oxoethyl forming, EC 2.5.1.56, 4.1.3.19
   H2O + Phosphoenolpyruvate + N-Acetyl-D-mannosamine -> Phosphate + Neu5Ac  (cytosol_0)
   Genes: FNEF8-bin_25_2.CDS.9522

4. CTP N acetylneuraminate cytidylyltransferase, EC 2.7.7.43
   CTP + Neu5Ac -> PPi + H+ + CMP-N-acetylneuraminate  (cytosol_0)
   Genes: FNEF8-bin_25_2.CDS.9523

5. CDP-3,6-dideoxy-D-glucose 2-epimerase, EC 5.1.3.10
   CDPparatose <-> CDPtyvelose  (cytosol_0)
   Genes: FNEF8-bin_25_2.CDS.9546

6. UDP-N-acetyl-D-glucosamine 4-epimerase, EC 5.1.3.2, 5.1.3.7
   UDP-N-acetylglucosamine <-> UDP-N-acetyl-D-galactosamine  (cytosol_0)
   Genes: FNEF8-bin_25_2.CDS.5998 or FNEF8-bin_25_2.CDS.9535 or FNEF8-bin_25_2.CDS.7365 or FNEF8-bin_25_2.CDS.9544

7. UDP-N-acetyl-D-glucosamine 2-epimerase, EC 5.1.3.14
   UDP-N-acetylglucosamine <-> UDP-N-acetyl-D-mannosamine  (cytosol_0)
   Genes: FNEF8-bin_25_2.CDS.9546

8. UDP glucose 4 6 hydro lyase UDP 4 dehydro 6 deoxy D glucose forming, EC 4.2.1.76
   UDP-glucose <-> H2O + UDP-4-oxo-6-deoxy-D-glucose  (cytosol_0)
   Genes: FNEF8-bin_25_2.CDS.5695

9. UDP-N-acetylmuramate:NADP+ oxidoreductase, EC 1.1.1.158, 1.3.1.98
   NADP + UDP-MurNAc <-> NADPH + H+ + UDP-N-acetylglucosamine enolpyruvate  (cytosol_0)
   Genes: FNEF8-bin_25_2.CDS.7917

10. Phosphoenolpyruvate UDP N acetyl D glucosamine 1 carboxyvinyl transferase, EC 2.5.1.7
   UDP-N-acetylglucosamine + Phosphoenolpyruvate <-> Phosphate + UDP-N-acetylglucosamine enolpyruvate  (cytosol_0)
   Genes: FNEF8-bin_25_2.CDS.7115

11. chitobiose N acetylglucosaminohydrolase, EC 3.2.1.52
   H2O + Chitobiose -> 2 N-Acetyl-D-glucosamine  (cytosol_0)
   Genes: FNEF8-bin_25_2.CDS.8565 or FNEF8-bin_25_2.CDS.9222 or FNEF8-bin_25_2.CDS.6074 or FNEF8-bin_25_2.CDS.7575

12. N-Acetyl-D-glucosamine amidohydrolase, EC 3.5.1.33
   H2O + N-Acetyl-D-glucosamine <-> Acetate + GLUM  (cytosol_0)
   Genes: FNEF8-bin_25_2.CDS.7830

13. ATP:D-galacturonate 1-phosphotransferase, EC 2.7.1.44
   ATP + D-Galacturonate <-> ADP + H+ + D-Galacturonate 1-phosphate  (cytosol_0)
   Genes: FNEF8-bin_25_2.CDS.7046

14. D-Glucosamine 1-phosphate 1,6-phosphomutase, EC 5.4.2.10
   D-Glucosamine1-phosphate <-> D-Glucosamine phosphate  (cytosol_0)
   Genes: FNEF8-bin_25_2.CDS.8463

15. D glucosamine 6 phosphate aminohydrolase ketol isomerizing, EC 3.5.99.6
   H2O + D-Glucosamine phosphate -> NH3 + D-fructose-6-phosphate  (cytosol_0)
   Genes: FNEF8-bin_25_2.CDS.7841

Genes: FNEF8-bin_25_2.CDS.6953, FNEF8-bin_25_2.CDS.9523, FNEF8-bin_25_2.CDS.9546, FNEF8-bin_25_2.CDS.5998, FNEF8-bin_25_2.CDS.9535, FNEF8-bin_25_2.CDS.7365, FNEF8-bin_25_2.CDS.9544, FNEF8-bin_25_2.CDS.9522, FNEF8-bin_25_2.CDS.7841, FNEF8-bin_25_2.CDS.5695, FNEF8-bin_25_2.CDS.7917, FNEF8-bin_25_2.CDS.7830, FNEF8-bin_25_2.CDS.7115, FNEF8-bin_25_2.CDS.8565, FNEF8-bin_25_2.CDS.9222, FNEF8-bin_25_2.CDS.6074, FNEF8-bin_25_2.CDS.7575, FNEF8-bin_25_2.CDS.7046, FNEF8-bin_25_2.CDS.8463